Ubiquinone and other terpenoid-quinone biosynthesis in Enterococcus dispar ATCC 51266
Subsystem of AGORA 1.03 Enterococcus dispar ATCC 51266, a genome-scale metabolic model of Enterococcus dispar ATCC 51266. It holds 10 reactions and 4 genes.

reaction | equation | compartment | EC | gene rule | PMID
DHNAOT: 1,4-dihydroxy-2-naphthoate octaprenyltransferase | 1,4-Dihydroxy-2-naphthoate + all-trans-Octaprenyl diphosphate => 2-Demethylmenaquinone 8 + CO2 + H+ + Diphosphate | cytosol | - | 1139219.3.peg.2232 | -
AMMQT8r: S-adenosylmethione:2-demthylmenaquinone methyltransferase (menaquinone 8) | 2-Demethylmenaquinone 8 + S-Adenosyl-L-methionine <=> S-Adenosyl-L-homocysteine + H+ + Menaquinone 8 | cytosol | - | g.29867.CDS.1342 | -
PHYQS: 2-heptaprenyl-1,4-naphthoquinone methyltransferase (EC 2.1.1.163) | S-Adenosyl-L-methionine + Demethylphylloquinone <=> S-Adenosyl-L-homocysteine + H+ + phylloquinone | cytosol | - | g.29867.CDS.1342 | -
NOPHMO: R04987 | 2-Octaprenylphenol + H+ + NADPH + O2 => 2-Octaprenyl-6-hydroxyphenol + H2O + NADP+ | cytosol | - | g.29867.CDS.1181 | -
OMPHHX3: 2-octaprenyl-6-methoxyphenol hydroxylase (anaerobic) | 2-Octaprenyl-6-methoxyphenol + 2 ATP + 3 H2O + NAD+ => 2-Octaprenyl-6-methoxy-1,4-benzoquinol + 2 ADP + 3 H+ + NADH + 2 phosphate | cytosol | - | - | -
OMBZLM: 2-Octaprenyl-6-methoxy-benzoquinol methylase | 2-Octaprenyl-6-methoxy-1,4-benzoquinol + S-Adenosyl-L-methionine => 2-Octaprenyl-3-methyl-6-methoxy- 1,4-benzoquinol + S-Adenosyl-L-homocysteine + H+ | cytosol | 2.1.1.201 | - | -
OMMBLHX3: 2-Octaprenyl-3-methyl-6-methoxy-1,4-benzoquinol hydroxylase (anaerobic) | 2-Octaprenyl-3-methyl-6-methoxy- 1,4-benzoquinol + 2 ATP + 3 H2O + NAD+ => 2-Octaprenyl-3-methyl-5-hydroxy-6-methoxy-1,4-benzoquinol + 2 ADP + 3 H+ + NADH + 2 phosphate | cytosol | - | - | -
DMQMT: 3-Dimethylubiquinonol 3-methyltransferase | 2-Octaprenyl-3-methyl-5-hydroxy-6-methoxy-1,4-benzoquinol + S-Adenosyl-L-methionine => S-Adenosyl-L-homocysteine + H+ + Ubiquinol-8 | cytosol | 2.1.1.64 | - | -
OPHHX: 2-Octaprenylphenol hydroxylase | 2-Octaprenylphenol + 0.5 O2 => 2-Octaprenyl-6-hydroxyphenol | cytosol | - | 1139219.3.peg.2550 | -
OPHHX3: 2-Octaprenylphenol hydroxylase (anaerobic) | 2-Octaprenylphenol + 2 ATP + 3 H2O + NAD+ => 2-Octaprenyl-6-hydroxyphenol + 2 ADP + 3 H+ + NADH + 2 phosphate | cytosol | - | - | -